# Nonribosomal peptide structures - Amycolatopsis sp. AA4
KEGG pathway amyc01054
Organism: Amycolatopsis sp. AA4 (Prokaryotes > Bacteria > Actinomycetota > Amycolatopsis)
Derived from the reference map by orthology, which does not show that the pathway is active here.
Class: Metabolism > Metabolism of terpenoids and polyketides

Genes
- CU254_14925: aspartate/glutamate racemase family protein [K01779; EC 5.1.1.13]
